One subsystem of SRR9206185.asm1 (Gibbons-Lab/2021_microbiome_course_data), a genome-scale metabolic model of an organism or community that the file does not name: 31 reactions and 21 genes.
The model file names no subsystems; reactions are grouped by the subsystem or pathway that their identifiers have in BiGG, VMH, KEGG or MetaCyc, so a group may be only a fragment of its pathway.

1. 2-Acetolactate methylmutase
   (S)-2-Acetolactate → 2-Oxo-3-hydroxyisovalerate  (cytosol)
   Genes: k141_149_132

2. (R)-2,3-Dihydroxy-3-methylbutanoate:NADP+ oxidoreductase
   (R)-2,3-Dihydroxy-3-methylbutanoate + NADP+ ⇌ 2-Oxo-3-hydroxyisovalerate + H+ + NADPH  (cytosol)
   Genes: k141_149_132

3. 2 methylbutanal dehydrogenase acid forming
   2 methylbutyraldehyde + H2O + NAD+ ⇌ 2 methyl butanoic acid + 2 H+ + NADH  (cytosol)

4. Acetolactate synthase, EC 2.2.1.6
   (S)-2-Acetolactate + Thiamine diphosphate ⇌ Hydroxy ethyl Thiamin diphosphate + Pyruvate  (cytosol)
   Genes: k141_149_135

5. O3-Acetyl-L-serine acetate-lyase (adding hydrogen sulfide)
   O-Acetyl-L-serine + Reduced thioredoxin + Thiosulfate → Acetate + L-Cysteine + Sulfite + Oxidized thioredoxin + H+  (cytosol)
   Genes: k141_9_7

6. Aspartate transaminase
   2-Oxoglutarate + L-Cysteine → L-Glutamate + Mercaptopyruvate  (cytosol)
   Genes: k141_49_11

7. L-alanine dehydrogenase, EC 1.4.1.1
   L-Alanine + H2O + NAD+ → H+ + NADH + Ammonium + Pyruvate  (cytosol)
   Genes: k141_140_43

8. Aspartate-semialdehyde dehydrogenase
   4-Phospho-L-aspartate + NADPH + H+ ⇌ L-Aspartate 4-semialdehyde + NADP+ + Phosphate  (cytosol)
   Genes: k141_103_133

9. Carboxyspermidine dehydrogenase, EC 1.5.1.43
   L-Aspartate 4-semialdehyde + H+ + NADPH + Putrescine → Carboxyspermidine + H2O + NADP+  (cytosol)
   Genes: k141_131_59

10. Carboxynorspermidine decarboxylase, EC 4.1.1.96
   Carboxyspermidine + H+ → CO2 + Spermidine  (cytosol)
   Genes: k141_60_133

11. Carbamoyl-phosphate synthase (glutamine-hydrolysing)
   2 ATP + L-Glutamine + H2O + Bicarbonate → 2 ADP + Carbamoyl phosphate + L-Glutamate + 2 H+ + Phosphate  (cytosol)
   Genes: k141_73_21 and k141_73_22

12. 3-deoxy-D-arabino-heptulosonate 7-phosphate synthetase
   D-Erythrose 4-phosphate + H2O + Phosphoenolpyruvate → 2-Dehydro-3-deoxy-D-arabino-heptonate 7-phosphate + Phosphate  (cytosol)
   Genes: k141_61_22

13. Homocitrate synthase
   Acetyl-CoA + 2-Oxoglutarate + H2O + 2 H+ → CoA + 2 Hydroxybutane 1 2 4 tricarboxylate C7H7O7  (cytosol)
   Genes: k141_94_2 or k141_94_5

14. 3-isopropylmalate dehydrogenase
   3-Carboxy-2-hydroxy-4-methylpentanoate + NAD+ → (2S)-2-isopropyl-3-oxosuccinate + H+ + NADH  (cytosol)
   Genes: k141_94_6

15. (2S)-2-isopropyl-3-oxosuccinate decarboxylation (spontaneous)
   (2S)-2-isopropyl-3-oxosuccinate + H+ → 4-Methyl-2-oxopentanoate + CO2  (cytosol)

16. L-Aspartate 2-oxoglutarate aminotransferase
   L-Arogenate + Oxaloacetate ⇌ L-Aspartate + Prephenate + H+  (cytosol)
   Genes: k141_73_11

17. Argininosuccinate synthase, reversible
   L-Aspartate + ATP + L-Citrulline → AMP + N(omega)-(L-Arginino)succinate + Diphosphate + H+  (cytosol)
   Genes: k141_128_265

18. LL-diaminopimelate aminotransferase, EC 2.6.1.83
   LL-2,6-Diaminoheptanedioate + 2-Oxoglutarate → L-Glutamate + H2O + H+ + 2,3,4,5-Tetrahydrodipicolinate  (cytosol)
   Genes: k141_73_11

19. L-Histidinol NAD oxidoreductase
   L-Histidinol + NAD+ → H+ + L-Histidinal + NADH  (cytosol)
   Genes: k141_108_63

20. L-Histidinal NAD oxidoreductase
   H2O + L-Histidinal + NAD+ → 2 H+ + L-Histidine + NADH  (cytosol)
   Genes: k141_108_63

21. Phosphoribosyl-ATP pyrophosphatase
   H2O + 1-(5-Phosphoribosyl)-ATP → Diphosphate + 1-(5-Phosphoribosyl)-AMP + H+  (cytosol)
   Genes: k141_48_134

22. 2 oxobutanoyl coa phosphotransacetylation
   2-Methylbutanoyl-CoA + Phosphate → 2 methylbutanoyl p + CoA  (cytosol)
   Genes: k141_103_187

23. 2 methylbutanoyl p acyl kinase
   2 methylbutanoyl p + ADP → 2 methyl butanoic acid + ATP  (cytosol)
   Genes: k141_103_188

24. Isovaleryl coa phosphotransacetylation
   Isovaleryl-CoA + Phosphate → CoA + Isovaleryl phosphate  (cytosol)
   Genes: k141_103_187

25. Isovaleryl p acyl kinase
   ADP + Isovaleryl phosphate → 3 methylbutanoic acid + ATP  (cytosol)
   Genes: k141_103_188

26. Isobutyryl phosphotransacetylase
   Isobutyryl-CoA + Phosphate → CoA + Isobutyryl phosphate  (cytosol)
   Genes: k141_103_187

27. Isobutyryl p acyl kinase
   ADP + Isobutyryl phosphate → 2 methylpropanoic acid + ATP  (cytosol)
   Genes: k141_103_188

28. 2 methylpropanoic acid transport H symport
   2 methylpropanoic acid [cytosol] + H+ [cytosol] ⇌ 2 methylpropanoic acid [extracellular space] + H+ [extracellular space]

29. Phospho-threonine phosphatase
   H2O + L-Threonine O-3-phosphate ⇌ Phosphate + L-Threonine  (cytosol)

30. Shikimate kinase
   ATP + Shikimate → ADP + Shikimate 5-phosphate + H+  (cytosol)
   Genes: k141_156_25

31. Phosphoserine:homoserine phosphotransferase
   L-Homoserine + O-Phospho-L-serine → O-Phospho-L-homoserine + L-Serine  (cytosol)

Genes: k141_149_132, k141_103_188, k141_149_135, k141_9_7, k141_140_43, k141_128_265, k141_103_133, k141_49_11, k141_73_21, k141_73_22, k141_60_133, k141_131_59, k141_61_22, k141_94_2, k141_94_5, k141_94_6, k141_73_11, k141_108_63, k141_48_134, k141_103_187, k141_156_25

Subsystem: Amino Acid Metabolism